FNEB6-bin-10 (celawson87/reverseEcology): beta-Alanine metabolism
Organism: an organism or community that the file does not name
8 reactions and 35 genes.
The model file names no subsystems; reactions are grouped by the subsystem or pathway that their identifiers have in BiGG, VMH, KEGG or MetaCyc, so a group may be only a fragment of its pathway.

reaction | equation | compartment | EC | gene rule | PMID
3 Oxopropanoate NAD oxidoreductase decarboxylating CoA acetylating | NAD + CoA + 3-Oxopropanoate ⇌ NADH + CO2 + Acetyl-CoA | cytosol | 1.2.1.18, 1.2.1.27 | FNEB6-bin-10_CDS_12779 | -
rxn02261 | CoA + 2 H+ + Hydracrylic acid ⇌ H2O + 3-Hydroxypropanoyl-CoA | cytosol | 3.1.2.4 | FNEB6-bin-10_CDS_12781 | -
3-Hydroxypropionyl-CoA hydro-lyase | 3-Hydroxypropanoyl-CoA ⇌ H2O + Acrylyl-CoA | cytosol | 4.2.1.116, 4.2.1.17 | FNEB6-bin-10_CDS_13561 or FNEB6-bin-10_CDS_8167 or FNEB6-bin-10_CDS_8247 or FNEB6-bin-10_CDS_11493 or FNEB6-bin-10_CDS_13292 or FNEB6-bin-10_CDS_9349 or FNEB6-bin-10_CDS_13565 or FNEB6-bin-10_CDS_13532 or FNEB6-bin-10_CDS_11595 or FNEB6-bin-10_CDS_7733 or FNEB6-bin-10_CDS_7839 or FNEB6-bin-10_CDS_9555 or FNEB6-bin-10_CDS_13453 or FNEB6-bin-10_CDS_14004 or FNEB6-bin-10_CDS_11703 or FNEB6-bin-10_CDS_13320 or FNEB6-bin-10_CDS_11506 or FNEB6-bin-10_CDS_13642 or FNEB6-bin-10_CDS_12496 or FNEB6-bin-10_CDS_10845 or FNEB6-bin-10_CDS_10847 or FNEB6-bin-10_CDS_7852 or FNEB6-bin-10_CDS_11706 or FNEB6-bin-10_CDS_7872 | -
beta alanyl CoA ammonia lyase acryloyl CoA forming | beta-Alanyl-CoA ⇌ NH3 + Acrylyl-CoA | cytosol | 4.3.1.6 | FNEB6-bin-10_CDS_12661 | -
Propanoyl-CoA:(acceptor) 2,3-oxidoreductase | FAD + 2 H+ + Propionyl-CoA ⇌ Acrylyl-CoA + FADH2 | cytosol | 1.3.99.3 | FNEB6-bin-10_CDS_7618 | -
L-Alanine:3-oxopropanoate aminotransferase | L-Alanine + 3-Oxopropanoate ⇌ Pyruvate + beta-Alanine | cytosol | 2.6.1.18 | FNEB6-bin-10_CDS_10191 or FNEB6-bin-10_CDS_10066 | -
3 aminopropanal NAD oxidoreductase | NADH + 2 H+ + beta-Alanine ⇌ H2O + NAD + 3-Aminopropanal | cytosol | 1.2.1.-, 1.2.1.19, 1.2.1.3 | FNEB6-bin-10_CDS_13174 or FNEB6-bin-10_CDS_9733 or FNEB6-bin-10_CDS_11591 or FNEB6-bin-10_CDS_9863 | -
Pantoate beta alanine ligase AMP forming | ATP + beta-Alanine + Pantoate → PPi + AMP + 2 H+ + PAN | cytosol | 6.3.2.1 | FNEB6-bin-10_CDS_8549 | -

Genes: FNEB6-bin-10_CDS_12779, FNEB6-bin-10_CDS_12781, FNEB6-bin-10_CDS_10191, FNEB6-bin-10_CDS_10066, FNEB6-bin-10_CDS_13561, FNEB6-bin-10_CDS_8167, FNEB6-bin-10_CDS_8247, FNEB6-bin-10_CDS_11493, FNEB6-bin-10_CDS_13292, FNEB6-bin-10_CDS_9349, FNEB6-bin-10_CDS_13565, FNEB6-bin-10_CDS_13532, FNEB6-bin-10_CDS_11595, FNEB6-bin-10_CDS_7733, FNEB6-bin-10_CDS_7839, FNEB6-bin-10_CDS_9555, FNEB6-bin-10_CDS_13453, FNEB6-bin-10_CDS_14004, FNEB6-bin-10_CDS_11703, FNEB6-bin-10_CDS_13320, FNEB6-bin-10_CDS_11506, FNEB6-bin-10_CDS_13642, FNEB6-bin-10_CDS_12496, FNEB6-bin-10_CDS_10845, FNEB6-bin-10_CDS_10847, FNEB6-bin-10_CDS_7852, FNEB6-bin-10_CDS_11706, FNEB6-bin-10_CDS_7872, FNEB6-bin-10_CDS_12661, FNEB6-bin-10_CDS_7618, FNEB6-bin-10_CDS_13174, FNEB6-bin-10_CDS_9733, FNEB6-bin-10_CDS_11591, FNEB6-bin-10_CDS_9863, FNEB6-bin-10_CDS_8549